Amino Sugar and Nucleotide Sugar Metabolism I (SMP0428142)

Organism: Bacteroides sp. 3_1_23
Category: Metabolite Pathway / Metabolic
Propagated by homology from SMP0000905

Summary:
The synthesis of amino sugars and nucleotide sugars starts with the phosphorylation of N-Acetylmuramic acid (MurNac) through its transport from the periplasmic space to the cytoplasm. Once in the cytoplasm, MurNac and water undergo a reversible reaction through a N-acetylmuramic acid 6-phosphate etherase, producing a D-lactic acid and N-Acetyl-D-Glucosamine 6-phosphate. This latter compound can also be introduced into the cytoplasm through a phosphorylating PTS permase in the inner membrane that allows for the transport of N-Acetyl-D-glucosamine from the periplasmic space. N-Acetyl-D-Glucosamine 6-phosphate can also be obtained from chitin dependent reactions. Chitin is hydrated through a bifunctional chitinase to produce chitobiose. This in turn gets hydrated by a beta-hexosaminidase to produce N-acetyl-D-glucosamine. The latter undergoes an atp dependent phosphorylation leading to the production of N-Acetyl-D-Glucosamine 6-phosphate. N-Acetyl-D-Glucosamine 6-phosphate is then be deacetylated in order to produce Glucosamine 6-phosphate through a N-acetylglucosamine-6-phosphate deacetylase. This compound can either be isomerized or deaminated into Beta-D-fructofuranose 6-phosphate through a glucosamine-fructose-6-phosphate aminotransferase and a glucosamine-6-phosphate deaminase respectively. Glucosamine 6-phosphate undergoes a reversible reaction to glucosamine 1 phosphate through a phosphoglucosamine mutase. This compound is then acetylated through a bifunctional protein glmU to produce a N-Acetyl glucosamine 1-phosphate. N-Acetyl glucosamine 1-phosphate enters the nucleotide sugar synthesis by reacting with UTP and hydrogen ion through a bifunctional protein glmU releasing pyrophosphate and a Uridine diphosphate-N-acetylglucosamine.This compound can either be isomerized into a UDP-N-acetyl-D-mannosamine or undergo a reaction with phosphoenolpyruvic acid through UDP-N-acetylglucosamine 1-carboxyvinyltransferase releasing a phosphate and a UDP-N-Acetyl-alpha-D-glucosamine-enolpyruvate. UDP-N-acetyl-D-mannosamine undergoes a NAD dependent dehydrogenation through a UDP-N-acetyl-D-mannosamine dehydrogenase, releasing NADH, a hydrogen ion and a UDP-N-Acetyl-alpha-D-mannosaminuronate, This compound is then used in the production of enterobacterial common antigens. UDP-N-Acetyl-alpha-D-glucosamine-enolpyruvate is reduced through a NADPH dependent UDP-N-acetylenolpyruvoylglucosamine reductase, releasing a NADP and a UDP-N-acetyl-alpha-D-muramate. The latter is also involved in the D-glutamine and D-glutamate metabolism.